A KEGG organism pathway
Organism: Flavobacterium faecale (Prokaryotes > Bacteria > Bacteroidota > Flavobacterium)
The steps and any description are KEGG's general ones. This genome's genes are matched to them by orthology.

[Reaction sequence 1]
(1) Nitrate => Nitrite. Nitrite + H2O + 2 Oxidized ferredoxin <=> Nitrate + 2 Reduced ferredoxin (R00791, EC 1.7.7.2). Catalysed by ferredoxin-nitrate reductase: FFWV33_10215.
(2) Nitrite => Ammonia. Ammonia + 3 NAD+ + 2 H2O <=> Nitrite + 3 NADH + 3 H+ (R00787, EC 1.7.1.15). Catalysed by nitrite reductase (NADH) large subunit: FFWV33_10315; nitrite reductase (NADH) small subunit: FFWV33_10310.

This pathway is Nitrogen cycle - Flavobacterium faecale.
KEGG pathway ffa01310
Class: Pathway map
